Anaplerotic Reactions in an organism or community that the file does not name
Subsystem of GCF_022132425.1 (pascalaldo/bigg_models_data), a genome-scale metabolic model of an organism or community that the file does not name. It holds 3 reactions and 3 genes.
The model file names no subsystems; reactions are grouped by the subsystem or pathway that their identifiers have in BiGG, VMH, KEGG or MetaCyc, so a group may be only a fragment of its pathway.

1. Malic enzyme (NAD), EC 1.1.1.38, 1.1.1.39
   L-Malate + Nicotinamide adenine dinucleotide => CO2 + Nicotinamide adenine dinucleotide - reduced + Pyruvate  (cytosol)
   Genes: CLOINNGCF_022132425_19970
   Rhea 12653, 12654; KEGG R00214; MetaNetX MNXR101446

2. Malic enzyme (NADP), EC 1.1.1.40
   L-Malate + Nicotinamide adenine dinucleotide phosphate => CO2 + Nicotinamide adenine dinucleotide phosphate - reduced + Pyruvate  (cytosol)
   Genes: CLOINNGCF_022132425_19970
   Rhea 18253, 18254; KEGG R00216; MetaNetX MNXR101443

3. Inorganic diphosphatase, EC 3.6.1.1
   H2O + Diphosphate => H+ + 2 Phosphate  (cytosol)
   Genes: CLOINNGCF_022132425_15010 or CLOINNGCF_022132425_19790
   Rhea 24576, 24577; KEGG R00004; MetaNetX MNXR100808